O-glycan metabolism in Homo sapiens
Subsystem of model_modified (SysBioChalmers/EnzymeConstrained_humanModels), a genome-scale metabolic model of Homo sapiens. It holds 12 reactions and 20 genes.

1. HMR_7436, EC 2.4.1.41
   [protein]-L-serine + UDP-N-acetyl-D-galactosamine -> H+ + Tn-antigen + UDP  (Golgi apparatus)
   Genes: GALNT7 or GALNT18 or GALNT3 or GALNT12 or GALNT5 or GALNT1 or GALNT2 or GALNT10 or GALNT11 or GALNT4

2. HMR_7174, EC 2.4.1.147
   Tn-antigen + UDP-N-acetylglucosamine -> core 3 + H+ + UDP  (Golgi apparatus)
   Genes: B3GNT6

3. HMR_7175, EC 2.4.1.148
   core 3 + UDP-N-acetylglucosamine -> core 4 + H+ + UDP  (Golgi apparatus)
   Genes: GCNT3

4. Beta-1, 3-Galactosyl-O-Glycosyl-Glycoprotein Beta-1, 6-N-Acetylglucosaminyltransferase, EC 2.4.1.102
   Tn-antigen + UDP-N-acetylglucosamine -> G00031 + UDP  (Golgi apparatus)
   Genes: GCNT1

5. HMR 7181, EC 2.4.1.-
   G00031 + UDP-galactose -> G00032 + UDP  (Golgi apparatus)
   Genes: B4GALT5

6. HMR_7183, EC 2.4.99.3
   CMP-N-acetylneuraminate + Tn-antigen -> CMP + H+ + sialyl-Tn antigen  (Golgi apparatus)
   Genes: ST6GALNAC1

7. HMR_7438, EC 2.4.1.122
   Tn-antigen + UDP-galactose -> H+ + T-antigen + UDP  (Golgi apparatus)
   Genes: C1GALT1 or C1GALT1C1

8. HMR_7171, EC 2.4.99.4
   CMP-N-acetylneuraminate + T-antigen -> CMP + H+ + sialyl-T antigen  (Golgi apparatus)
   Genes: ST3GAL1 or ST3GAL4 or ST3GAL2

9. HMR_7172, EC 2.4.99.3
   CMP-N-acetylneuraminate + sialyl-T antigen -> CMP + disialyl-T antigen + H+  (Golgi apparatus)
   Genes: ST6GALNAC1

10. HMR_7440, EC 2.4.1.102
   T-antigen + UDP-N-acetylglucosamine -> core 2 + H+ + UDP  (Golgi apparatus)
   Genes: GCNT1

11. HMR_8257
   Tn-antigen + UDP-N-acetylglucosamine -> core 6 + H+ + UDP  (Golgi apparatus)
   Genes: GCNT1

12. Galnac Transferase, Golgi Apparatus, EC 2.4.1.41
   UDP-N-acetyl-D-galactosamine + Protein-Linked Serine Or Threonine Residue (O-Glycosylation Site) -> H+ + Tn-antigen + UDP  (Golgi apparatus)
   Genes: GALNT7 or GALNT3 or GALNT12 or GALNT5 or GALNT1 or GALNT2 or GALNT10 or GALNT11 or GALNT4
   Evidence: PMID 10767557, 12417297, 12507512, 12634319, 15147861, 9765313